Cardiolipin Biosynthesis CL(18:4(6Z,9Z,12Z,15Z)/18:2(9Z,12Z)/22:5(7Z,10Z,13Z,16Z,19Z)/18:1(9Z)) (SMP0298091)

Organism: Mus musculus
Category: Metabolite Pathway / Metabolic

Description
Cardiolipin (CL) is an important component of the inner mitochondrial membrane where it constitutes about 20% of the total lipid composition. It is essential for the optimal function of numerous enzymes that are involved in mitochondrial energy metabolism (Wikipedia). Cardiolipin biosynthesis occurs mainly in the mitochondria, but there also exists an alternative synthesis route for CDP-diacylglycerol that takes place in the endoplasmic reticulum. This second route may supplement this pathway. All membrane-localized enzymes are coloured dark green in the image. First, dihydroxyacetone phosphate (or glycerone phosphate) from glycolysis is used by the cytosolic enzyme glycerol-3-phosphate dehydrogenase [NAD(+)] to synthesize sn-glycerol 3-phosphate. Second, the mitochondrial outer membrane enzyme glycerol-3-phosphate acyltransferase esterifies an acyl-group to the sn-1 position of sn-glycerol 3-phosphate to form 1-acyl-sn-glycerol 3-phosphate (lysophosphatidic acid or LPA). Third, the enzyme 1-acyl-sn-glycerol-3-phosphate acyltransferase converts LPA into phosphatidic acid (PA or 1,2-diacyl-sn-glycerol 3-phosphate) by esterifying an acyl-group to the sn-2 position of the glycerol backbone. PA is then transferred to the inner mitochondrial membrane to continue cardiolipin synthesis. Fourth, magnesium-dependent phosphatidate cytidylyltransferase catalyzes the conversion of PA into CDP-diacylglycerol. Fifth, CDP-diacylglycerol--glycerol-3-phosphate 3-phosphatidyltransferase synthesizes phosphatidylglycerophosphate (PGP). Sixth, phosphatidylglycerophosphatase and protein-tyrosine phosphatase dephosphorylates PGP to form phosphatidylglycerol (PG). Last, cardiolipin synthase catalyzes the synthesis of cardiolipin by transferring a phosphatidyl group from a second CDP-diacylglycerol to PG. It requires a divalent metal cation cofactor.

References
PMID 3027100, PMID 3755721, PMID 3015943, PMID 1721057, PMID 16682971, PMID 16141072